One subsystem of output_orthofinder_from_HS (PaulineGHG/aucomana), a genome-scale metabolic model of an organism or community that the file does not name: 7 reactions and 8 genes.

1. D-alanine--D-alanine ligase B
   2 D-alanine + ATP -> H+ + D-alanyl-D-alanine + phosphate + ADP  (cytosol)
   Genes: (c0487) or (c0110)

2. UDP-N-acetylmuramoyl-tripeptide--D-alanyl-D- alanine ligase
   UDP-N-acetyl-α-D-muramoyl-L-alanyl-γ-D-glutamyl-L-lysine + D-alanyl-D-alanine + ATP -> H+ + UDP-N-acetyl-α-D-muramoyl-L-alanyl-γ-D-glutamyl-L-lysyl-D-alanyl-D-alanine + phosphate + ADP  (cytosol)
   Genes: c0104

3. glutamate racemase
   L-glutamate <-> D-glutamate  (cytosol)
   Genes: c4930

4. UDP-N-acetylmuramoylalanine--D-glutamate ligase
   UDP-N-acetyl-α-D-muramoyl-L-alanine + ATP + D-glutamate -> UDP-N-acetyl-α-D-muramoyl-L-alanyl-D-glutamate + phosphate + ADP + H+  (cytosol)
   Genes: c0106

5. UDP-N-acetylglucosamine 1-carboxyvinyltransferase
   UDP-N-acetyl-α-D-glucosamine + phosphoenolpyruvate -> UDP-N-acetyl-α-D-glucosamine-enolpyruvate + phosphate  (cytosol)
   Genes: c3947

6. UDP-N-acetylenolpyruvoylglucosamine reductase
   H+ + NADPH + UDP-N-acetyl-α-D-glucosamine-enolpyruvate -> NADP+ + UDP-N-acetyl-α-D-muramate  (cytosol)
   Genes: c4931

7. UDP-N-acetylmuramate--alanine ligase
   L-alanine + ATP + UDP-N-acetyl-α-D-muramate -> H+ + UDP-N-acetyl-α-D-muramoyl-L-alanine + phosphate + ADP  (cytosol)
   Genes: c0109

Genes: c0104, c0487, c0110, c4930, c0109, c0106, c3947, c4931

Subsystem: UDP-N-acetylmuramoyl-pentapeptide biosynthesis II (lysine-containing)